Bifidobacterium shunt in Isoalcanivorax pacificus
Subsystem of Alcanivorax-pacificus (paromita98/RECONSTRUCTION-OF-GENOME-SCALE-METABOLIC-MODEL), a genome-scale metabolic model of Isoalcanivorax pacificus. It holds 35 reactions and 12 genes.

1. ATP:D-glucose 6-phosphotransferase, EC 2.7.1.1, 2.7.1.2
   ATP + D-Glucose → H+ + ADP + D-glucose-6-phosphate  (cytosol)

2. D-glucose-6-phosphate aldose-ketose-isomerase, EC 5.3.1.9
   D-glucose-6-phosphate ⇌ D-fructose-6-phosphate  (cytosol)
   Genes: NZ_CP004387_1_2322326_2320737

3. D-Fructose 6-phosphate:D-glyceraldehyde-3-phosphate glycolaldehyde transferase, EC 2.2.1.1
   D-fructose-6-phosphate + Glyceraldehyde3-phosphate ⇌ D-Xylulose5-phosphate + D-Erythrose4-phosphate  (cytosol)
   Genes: NZ_CP004387_1_176378_178381

4. D-Ribulose-5-phosphate 3-epimerase, EC 5.1.3.1
   D-Ribulose5-phosphate ⇌ D-Xylulose5-phosphate  (cytosol)
   Genes: NZ_CP004387_1_3340496_3339825

5. Sedoheptulose-7-phosphate:D-glyceraldehyde-3-phosphate glycolaldehyde transferase, EC 2.2.1.1
   Glyceraldehyde3-phosphate + Sedoheptulose7-phosphate ⇌ ribose-5-phosphate + D-Xylulose5-phosphate  (cytosol)
   Genes: NZ_CP004387_1_176378_178381

6. D-ribose-5-phosphate aldose-ketose-isomerase, EC 5.3.1.6
   ribose-5-phosphate ⇌ D-Ribulose5-phosphate  (cytosol)
   Genes: NZ_CP004387_1_192846_192196

7. D-ribose-5-phosphate aldose-ketose-isomerase, EC 5.3.1.6
   alpha-D-Ribose 5-phosphate ⇌ D-Ribulose5-phosphate  (cytosol)
   Genes: NZ_CP004387_1_192846_192196

8. sedoheptulose-7-phosphate:D-glyceraldehyde-3-phosphate glycolaldehydetransferase, EC 2.2.1.1
   ribose-5-phosphate + Aminofructose 6-phosphate ⇌ Sedoheptulose7-phosphate + Iminoerythrose 4-phosphate  (cytosol)
   Genes: NZ_CP004387_1_176378_178381

9. sedoheptulose-7-phosphate:D-glyceraldehyde-3-phosphate glyceronetransferase, EC 2.2.1.2
   Glyceraldehyde3-phosphate + Sedoheptulose7-phosphate ⇌ D-fructose-6-phosphate + D-Erythrose4-phosphate  (cytosol)
   Genes: NZ_CP004387_1_1761824_1760889

10. beta-D-Glucose 6-phosphate ketol-isomerase, EC 5.3.1.9
   beta-D-Glucose 6-phosphate ⇌ D-fructose-6-phosphate  (cytosol)
   Genes: NZ_CP004387_1_2322326_2320737

11. beta-D-Fructose 6-phosphate:D-glyceraldehyde-3-phosphate glycolaldehyde transferase, EC 2.2.1.1
   Glyceraldehyde3-phosphate + 6-O-phosphonato-beta-D-fructofuranose ⇌ D-Xylulose5-phosphate + D-Erythrose4-phosphate  (cytosol)
   Genes: NZ_CP004387_1_176378_178381

12. D-xylulose-5-phosphate:thiamin diphosphate glycolaldehydetransferase, EC 2.2.1.1
   TPP + D-Xylulose5-phosphate ⇌ Glyceraldehyde3-phosphate + 2-(1,2-Dihydroxyethyl)-TPP  (cytosol)
   Genes: NZ_CP004387_1_176378_178381

13. D-Glyceraldehyde-3-phosphate:NAD+ oxidoreductase(phosphorylating), EC 1.2.1.12
   Phosphate + NAD + Glyceraldehyde3-phosphate ⇌ H+ + NADH + 1,3-Bisphospho-D-glycerate  (cytosol)
   Genes: NZ_CP004387_1_178389_179402 or NZ_CP004387_1_2243394_2241985

14. ATP:3-phospho-D-glycerate 1-phosphotransferase, EC 2.7.2.3
   ATP + 3-Phosphoglycerate ⇌ ADP + 1,3-Bisphospho-D-glycerate  (cytosol)
   Genes: NZ_CP004387_1_179544_180698

15. Sedoheptulose-7-phosphate:D-glyceraldehyde-3-phosphate glycolaldehyde transferase, EC 2.2.1.1
   Glyceraldehyde3-phosphate + Sedoheptulose7-phosphate ⇌ D-Xylulose5-phosphate + alpha-D-Ribose 5-phosphate  (cytosol)
   Genes: NZ_CP004387_1_176378_178381

16. sedoheptulose-7-phosphate:D-glyceraldehyde-3-phosphate glycolaldehydetransferase, EC 2.2.1.1
   Aminofructose 6-phosphate + alpha-D-Ribose 5-phosphate ⇌ Sedoheptulose7-phosphate + Iminoerythrose 4-phosphate  (cytosol)
   Genes: NZ_CP004387_1_176378_178381

17. D-Sedoheptulose-7-phosphate:thiamin diphosphate glycolaldehydetransferase, EC 2.2.1.1
   TPP + Sedoheptulose7-phosphate ⇌ ribose-5-phosphate + 2-(1,2-Dihydroxyethyl)-TPP  (cytosol)
   Genes: NZ_CP004387_1_176378_178381

18. D-Sedoheptulose-7-phosphate:thiamin diphosphate glycolaldehydetransferase, EC 2.2.1.1
   TPP + Sedoheptulose7-phosphate ⇌ 2-(1,2-Dihydroxyethyl)-TPP + alpha-D-Ribose 5-phosphate  (cytosol)
   Genes: NZ_CP004387_1_176378_178381

19. alpha-D-Glucose 6-phosphate ketol-isomerase, EC 5.3.1.9
   D-glucose-6-phosphate ⇌ beta-D-Glucose 6-phosphate  (cytosol)
   Genes: NZ_CP004387_1_2322326_2320737

20. ATP:acetate phosphotransferase, EC 2.7.2.15, 2.7.2.1
   ATP + Acetate ⇌ ADP + Acetylphosphate  (cytosol)
   Genes: NZ_CP004387_1_867508_866345

21. 2-phospho-D-glycerate hydro-lyase (phosphoenolpyruvate-forming), EC 4.2.1.11
   2-Phospho-D-glycerate ⇌ H2O + Phosphoenolpyruvate  (cytosol)
   Genes: NZ_CP004387_1_2719934_2718657

22. ATP:pyruvate 2-O-phosphotransferase, EC 2.7.1.40
   H+ + ADP + Phosphoenolpyruvate → Pyruvate + ATP  (cytosol)
   Genes: NZ_CP004387_1_3834205_3835647

23. GTP:pyruvate 2-O-phosphotransferase, EC 2.7.1.40
   H+ + Phosphoenolpyruvate + GDP → Pyruvate + GTP  (cytosol)
   Genes: NZ_CP004387_1_3834205_3835647

24. CTP:pyruvate 2-O-phosphotransferase, EC 2.7.1.40
   H+ + Phosphoenolpyruvate + CDP → Pyruvate + CTP  (cytosol)
   Genes: NZ_CP004387_1_3834205_3835647

25. UTP:pyruvate 2-O-phosphotransferase, EC 2.7.1.40
   H+ + UDP + Phosphoenolpyruvate → Pyruvate + UTP  (cytosol)
   Genes: NZ_CP004387_1_3834205_3835647

26. ITP:pyruvate 2-O-phosphotransferase, EC 2.7.1.40
   H+ + Phosphoenolpyruvate + IDP → Pyruvate + ITP  (cytosol)
   Genes: NZ_CP004387_1_3834205_3835647

27. dATP:pyruvate 2-O-phosphotransferase, EC 2.7.1.40
   H+ + Phosphoenolpyruvate + dADP → Pyruvate + dATP  (cytosol)
   Genes: NZ_CP004387_1_3834205_3835647

28. dGTP:pyruvate 2-O-phosphotransferase, EC 2.7.1.40
   H+ + Phosphoenolpyruvate + dGDP → Pyruvate + dGTP  (cytosol)
   Genes: NZ_CP004387_1_3834205_3835647

29. NTP:pyruvate O2-phosphotransferase, EC 2.7.1.40
   H+ + Phosphoenolpyruvate + NDP → Pyruvate + NTP  (cytosol)
   Genes: NZ_CP004387_1_3834205_3835647

30. 2-Phospho-D-glycerate 2,3-phosphomutase, EC 5.4.2.11, 3.1.3.13
   2-Phospho-D-glycerate ⇌ 3-Phosphoglycerate  (cytosol)
   Genes: NZ_CP004387_1_2409126_2409860

31. ATP:beta-D-glucose 6-phosphotransferase, EC 2.7.1.1, 2.7.1.2
   ATP + beta-D-Glucose → H+ + ADP + beta-D-Glucose 6-phosphate  (cytosol)

32. 3-Phospho-D-erythronate hydro-lyase, EC 4.2.1.11
   3-Phospho-D-erythronate ⇌ H2O + Phosphoenol-4-deoxy-3-tetrulosonate  (cytosol)
   Genes: NZ_CP004387_1_2719934_2718657

33. ATP:alpha-D-glucose 6-phosphotransferase, EC 2.7.1.1, 2.7.1.2
   ATP + ALPHA-D-GLUCOSE → H+ + ADP + 6-O-phosphonato-alpha-D-glucopyranose  (cytosol)

34. alpha-D-Glucose 6-phosphate ketol-isomerase, EC 5.3.1.9
   6-O-phosphonato-alpha-D-glucopyranose ⇌ 6-O-phosphonato-beta-D-fructofuranose  (cytosol)
   Genes: NZ_CP004387_1_2322326_2320737

35. Ribulose Phosphate 3 Epimerase, EC 5.1.3.1
   L-ribulose-5-phosphate ⇌ L-Xylulose 5-phosphate  (cytosol)
   Genes: NZ_CP004387_1_3340496_3339825